# Cardiolipin Biosynthesis CL(12:0/a-13:0/i-14:0/a-17:0) (SMP0266345)

Organism: Mus musculus
Category: Metabolite Pathway / Metabolic

## Description
Cardiolipin (CL) is an important component of the inner mitochondrial membrane where it constitutes about 20% of the total lipid composition. It is essential for the optimal function of numerous enzymes that are involved in mitochondrial energy metabolism (Wikipedia). Cardiolipin biosynthesis occurs mainly in the mitochondria, but there also exists an alternative synthesis route for CDP-diacylglycerol that takes place in the endoplasmic reticulum. This second route may supplement this pathway. All membrane-localized enzymes are coloured dark green in the image. First, dihydroxyacetone phosphate (or glycerone phosphate) from glycolysis is used by the cytosolic enzyme glycerol-3-phosphate dehydrogenase [NAD(+)] to synthesize sn-glycerol 3-phosphate. Second, the mitochondrial outer membrane enzyme glycerol-3-phosphate acyltransferase esterifies an acyl-group to the sn-1 position of sn-glycerol 3-phosphate to form 1-acyl-sn-glycerol 3-phosphate (lysophosphatidic acid or LPA). Third, the enzyme 1-acyl-sn-glycerol-3-phosphate acyltransferase converts LPA into phosphatidic acid (PA or 1,2-diacyl-sn-glycerol 3-phosphate) by esterifying an acyl-group to the sn-2 position of the glycerol backbone. PA is then transferred to the inner mitochondrial membrane to continue cardiolipin synthesis. Fourth, magnesium-dependent phosphatidate cytidylyltransferase catalyzes the conversion of PA into CDP-diacylglycerol. Fifth, CDP-diacylglycerol--glycerol-3-phosphate 3-phosphatidyltransferase synthesizes phosphatidylglycerophosphate (PGP). Sixth, phosphatidylglycerophosphatase and protein-tyrosine phosphatase dephosphorylates PGP to form phosphatidylglycerol (PG). Last, cardiolipin synthase catalyzes the synthesis of cardiolipin by transferring a phosphatidyl group from a second CDP-diacylglycerol to PG. It requires a divalent metal cation cofactor.

## Reactions among these elements
1. Dihydroxyacetone phosphate + NADH => Glycerol 3-phosphate + NAD; enzyme: Glycerol-3-phosphate dehydrogenase [NAD(+)], cytoplasmic (Gpd1)
2. Lauroyl-CoA + Glycerol 3-phosphate => Coenzyme A + LysoPA(12:0/0:0); enzyme: Glycerol-3-phosphate acyltransferase (Gpam), glycerol-3-phosphate acyltransferase

## Proteins
Glycerol-3-phosphate dehydrogenase [NAD(+)], cytoplasmic (Gpd1, P13707); Glycerol-3-phosphate dehydrogenase [NAD(+)], cytoplasmic (Gpd1, Q5DTS5); 1-Acyl-sn-glycerol-3-phosphate acyltransferase epsilon (Agpat5, Q9D1E8); 1-acyl-sn-glycerol-3-phosphate acyltransferase epsilon (Agpat5, Q8CGN6); Phosphatidate cytidylyltransferase 2 (Cds2, Q99L43); Phosphatidate cytidylyltransferase 2 (Cds2, Q6NSU1); CDP-diacylglycerol--glycerol-3-phosphate 3-phosphatidyltransferase, mitochondrial (Pgs1, Q8BHF7); CDP-diacylglycerol--glycerol-3-phosphate 3-phosphatidyltransferase, mitochondrial (Pgs1, Q8R4R7); Phosphatidylglycerophosphatase and protein-tyrosine phosphatase 1 (Ptpmt1, Q66GT5); Phosphatidylglycerophosphatase and protein-tyrosine phosphatase 1 (Ptpmt1, Q9D622); Glycerol-3-phosphate acyltransferase; Cardiolipin synthase

## Genes in the diagram
Gpam, Crls1

## Metabolites
Anteisotridecanoyl-CoA; CDP-DG(i-14:0/a-17:0); Coenzyme A; Cytidine monophosphate; Cytidine triphosphate; Dihydroxyacetone phosphate; Glycerol 3-phosphate; Hydrogen Ion; Lauroyl-CoA; LysoPA(12:0/0:0); NAD; NADH; PG(16:0/16:0); Phosphate; Pyrophosphate; Water

## References
PMID 3027100, PMID 3755721, PMID 3015943, PMID 1721057, PMID 16682971, PMID 16141072